Folate Metabolism in an organism or community that the file does not name
Subsystem of NT5011 (franciscozorrilla/melanie_screen_GEMs), a genome-scale metabolic model of an organism or community that the file does not name. It holds 11 reactions and 7 genes.
The model file names no subsystems; reactions are grouped by the subsystem or pathway that their identifiers have in BiGG, VMH, KEGG or MetaCyc, so a group may be only a fragment of its pathway.

- ATP + Formate + 5,6,7,8-Tetrahydrofolate -> 10-Formyltetrahydrofolate + ADP + Phosphate in the cytosol. Formate-tetrahydrofolate ligase (EC 6.3.4.3), encoded by NZ_LR027880_1_1938.
- H2O + 5,10-Methenyltetrahydrofolate <-> 10-Formyltetrahydrofolate + H+ in the cytosol. Methenyltetrahydrofolate cyclohydrolase (EC 3.5.4.9), encoded by NZ_LR027880_1_1075 or NZ_LR027880_1_1076 or NZ_LR027880_1_1938.
- Glycolaldehyde + H2O + NAD+ -> Glycolate + 2 H+ + NADH in the cytosol. Glycolaldehyde dehydrogenase (EC 1.2.1.21), no gene assigned.
- 5,10-Methylenetetrahydrofolate + NADP+ <-> 5,10-Methenyltetrahydrofolate + NADPH in the cytosol. Methylenetetrahydrofolate dehydrogenase (NADP) (EC 1.5.1.5), encoded by NZ_LR027880_1_1075.
- H2O + 5,10-Methenyltetrahydrofolate -> 5-Formyltetrahydrofolate + H+ in the cytosol. Tetrahydrofolate aminomethyltransferase (EC 2.1.2.10), encoded by NZ_LR027880_1_886.
- 5-Formyltetrahydrofolate + ATP -> ADP + 5,10-Methenyltetrahydrofolate + Phosphate in the cytosol. 5 formethyltetrahydrofolate cyclo ligase (EC 6.3.3.2), encoded by NZ_LR027880_1_1782.
- 2 H+ + 5,10-Methylenetetrahydrofolate + NADH -> 5-Methyltetrahydrofolate + NAD+ in the cytosol. 5,10-methylenetetrahydrofolate reductase (NADH) (EC 1.5.1.20), encoded by NZ_LR027880_1_1516.
- H+ + 5,10-Methylenetetrahydrofolate + NADH -> 5-Methyltetrahydrofolate + NAD+ in the cytosol. 5,10-methylenetetrahydrofolate reductase (NADH) (EC 1.5.1.20), encoded by NZ_LR027880_1_1516.
- 2 H+ + 5,10-Methylenetetrahydrofolate + NADPH -> 5-Methyltetrahydrofolate + NADP+ in the cytosol. 5 10 methylenetetrahydrofolatereductase  NADPH (EC 1.5.1.20), encoded by NZ_LR027880_1_1516.
- 7,8-Dihydrofolate + NADP+ <-> NADPH + Folate in the cytosol. Dihydrofolate reductase, encoded by NZ_LR027880_1_916.
- NADPH + Folate -> 7,8-Dihydrofolate + NADP+ in the cytosol. Folate reductase (EC 1.5.1.3), encoded by NZ_LR027880_1_916.

Genes: NZ_LR027880_1_916, NZ_LR027880_1_1782, NZ_LR027880_1_1938, NZ_LR027880_1_1075, NZ_LR027880_1_1076, NZ_LR027880_1_1516, NZ_LR027880_1_886